One subsystem of new_model_v2 (LewisLabUCSD/celegans_reconciliation), a genome-scale metabolic model of an organism or community that the file does not name: 29 reactions and 46 genes.

1. L-cysteate:2-oxoglutarate aminotransferase
   2-Oxoglutarate + L-Cysteate <=> L-Glutamate + 3-Sulfopyruvate  (mitochondrion)
   Genes: C44E4.3 or C14F11.1

2. L-sulfolactate dehydrogenase
   NAD+ + L-sulfolactate <=> NADH + H+ + 3-Sulfopyruvate  (mitochondrion)
   Genes: F46E10.10 or F20H11.3

3. 3-sulfino-L-alanine:2-oxoglutarate aminotransferase
   H+ + 2-Oxoglutarate + 3-Sulfino-L-alanine <=> L-Glutamate + 3-Sulfinopyruvate  (mitochondrion)
   Genes: C44E4.3 or C14F11.1

4. 3-sulfinopyruvate hydrolase
   H2O + 3-Sulfinopyruvate => Pyruvate + H+ + Sulfite  (mitochondrion)
   Genes: NA

5. 3-Mercaptolactate:NAD+ oxidoreductase
   NAD+ + 3-Mercaptolactate <=> H+ + NADH + Mercaptopyruvate  (cytosol)
   Genes: F13D12.2

6. L-Cysteine:2-oxoglutarate aminotransferase
   2-Oxoglutarate + L-Cysteine <=> L-Glutamate + Mercaptopyruvate  (cytosol)
   Genes: T01C8.4 or T01C8.5 or C14E2.2 or C44E4.3 or C14F11.1

7. 3-sulfino-L-alanine:2-oxoglutarate aminotransferase
   H+ + 2-Oxoglutarate + 3-Sulfino-L-alanine <=> L-Glutamate + 3-Sulfinopyruvate  (cytosol)
   Genes: T01C8.4 or T01C8.5 or C14E2.2

8. 3-sulfinopyruvate hydrolase
   H2O + 3-Sulfinopyruvate => H+ + Pyruvate + Sulfite  (cytosol)
   Genes: NA

9. 3-Mercaptopyruvate:cyanide sulfurtransferase
   Sulfite + Mercaptopyruvate <=> Pyruvate + Thiosulfate  (cytosol)
   Genes: D2023.5 or H12D21.4 or H12D21.7 or F11G11.9 or Y59H11AM.2 or Y59H11AM.3 or R186.6

10. 2-keto-4-methylthiobutyrate transamination
   L-Glutamate + 2-keto-4-methylthiobutyrate => 2-Oxoglutarate + L-Methionine  (cytosol)
   Genes: F42D1.2

11. ATP:L-methionine S-adenosyltransferase
   ATP + H2O + L-Methionine => Phosphate + Diphosphate + S-Adenosyl-L-methionine  (cytosol)
   Genes: C49F5.1 or C06E7.1 or C06E7.3 or T13A10.11

12. S-adenosyl-L-methionine carboxy-lyase [(5-deoxy-5-adenosyl)(3-aminopropyl)methylsulfonium-forming]
   H+ + S-Adenosyl-L-methionine => CO2 + S-Adenosylmethioninamine  (cytosol)
   Genes: F47G4.7

13. S-adenosylmethioninamine:putrescine 3-aminopropyltransferase
   S-Adenosylmethioninamine + Putrescine => H+ + 5-Methylthioadenosine + Spermidine  (cytosol)
   Genes: Y46G5A.19

14. S-methyl-5-thioadenosine:phosphate S-methyl-5-thio-alpha-D-ribosyl-transferase
   Phosphate + 5-Methylthioadenosine <=> 5-Methylthio-5-deoxy-D-ribose 1-phosphate + Adenine  (cytosol)
   Genes: B0228.7

15. 5-methylthioribose-1-phosphate isomerase
   5-Methylthio-5-deoxy-D-ribose 1-phosphate <=> 5-Methylthio-5-deoxy-D-ribulose 1-phosphate  (cytosol)
   Genes: C01G10.9

16. S-Methyl-5-thio-D-ribulose-1-phosphate hydro-lyase
   5-Methylthio-5-deoxy-D-ribulose 1-phosphate => H2O + 2,3-diketo-5-methylthio-1-phosphopentane  (cytosol)
   Genes: ZC373.5

17. 5-(methylthio)-2,3-dioxopentyl-phosphate phosphohydrolase (isomerizing); 1,2-dihydroxy-5-(methylthio)pent-1-en-3-one:oxygen oxidoreductase (formate-forming)
   H2O + O2 + 2,3-diketo-5-methylthio-1-phosphopentane => 2 H+ + Phosphate + 2-keto-4-methylthiobutyrate + Formate  (cytosol)
   Genes: F58H1.3 and (F42F12.4 or T01D1.4)

18. S-adenosylmethioninamine:spermidine 3-aminopropyltransferase
   S-Adenosylmethioninamine + Spermidine => H+ + 5-Methylthioadenosine + Spermine  (cytosol)
   Genes: Y46G5A.19

19. spermine demand
   Spermine =>  (cytosol)
   Genes: NA

20. spermidine demand
   Spermidine =>  (cytosol)
   Genes: NA

21. S-Adenosyl-L-methionine:L-homocysteine S-methyltransferase
   L-Homocysteine + S-Adenosyl-L-methionine => H+ + L-Methionine + S-Adenosyl-L-homocysteine  (cytosol)
   Genes: T13G4.4

22. S-Adenosyl-L-homocysteine hydrolase
   H2O + S-Adenosyl-L-homocysteine <=> L-Homocysteine + Adenosine  (cytosol)
   Genes: K02F2.2

23. methionine synthase
   L-Homocysteine + 5-Methyltetrahydrofolate => H+ + L-Methionine + 5,6,7,8-Tetrahydrofolate  (cytosol)
   Genes: R03D7.1 and C01G6.6

24. o-acetylserine transport
   O-Acetyl-L-serine [extracellular space] => O-Acetyl-L-serine [cytosol]
   Genes: ND

25. O3-acetyl-L-serine:hydrogen-sulfide 2-amino-2-carboxyethyltransferase
   Hydrogen sulfide + O-Acetyl-L-serine => H+ + Acetate + L-Cysteine  (cytosol)
   Genes: F01D4.8 or F13B12.4 or F59A7.7 or T25D3.3 or C17G1.7 or K10H10.2 or R08E5.2 or F59A7.9

26. O3-Acetyl-L-serine acetate-lyase (adding hydrogen sulfide)
   O-Acetyl-L-serine + Selenide <=> Acetate + Selenocysteine  (cytosol)
   Genes: F01D4.8 or F13B12.4 or F59A7.7 or T25D3.3 or C17G1.7 or K10H10.2 or R08E5.2 or F59A7.9

27. L-Cysteine hydrogen-sulfide-lyase (deaminating, pyruvate-forming)
   H2O + L-Cysteine => Pyruvate + Ammonium + Hydrogen sulfide  (cytosol)
   Genes: C12C8.2 or F22B8.6 or ZK1127.10

28. L-Cysteine:oxygen oxidoreductase
   O2 + L-Cysteine => 2 H+ + 3-Sulfino-L-alanine  (cytosol)
   Genes: F56F10.3

29. 3-mercaptolactate:cysteine reductase
   NAD+ + L-Cysteine + 3-Mercaptolactate => H+ + NADH + 3-mercaptolactate-cysteine disulfide  (cytosol)
   Genes: unknown gene

Genes: C12C8.2, F22B8.6, ZK1127.10, F01D4.8, F13B12.4, F59A7.7, T25D3.3, C17G1.7, K10H10.2, R08E5.2, F59A7.9, C44E4.3, C14F11.1, T01C8.4, T01C8.5, C14E2.2, F56F10.3, NA, F13D12.2, R03D7.1, C01G6.6, K02F2.2, C49F5.1, C06E7.1, C06E7.3, T13A10.11, F47G4.7, Y46G5A.19, B0228.7, F42D1.2, ZC373.5, F58H1.3, F42F12.4, T01D1.4, C01G10.9, F46E10.10, F20H11.3, T13G4.4, D2023.5, H12D21.4, H12D21.7, F11G11.9, Y59H11AM.2, Y59H11AM.3, R186.6, ND

Subsystem: Cysteine and methionine metabolism